AGORA 1.03 Clostridium cadaveris AGR2141: Fructose and mannose metabolism
Organism: Clostridium cadaveris AGR2141
7 reactions and 11 genes.

- D-Fructose 1-phosphate ⇌ Dihydroxyacetone phosphate + D-Glyceraldehyde in the cytosol. D-Fructose 1-Phosphate D-Glyceraldehyde-3-Phosphate-Lyase (EC 4.1.2.13), encoded by g.208696.CDS.639.
- ATP + D-Glyceraldehyde → ADP + Glyceraldehyde 3-phosphate + H+ in the cytosol. Triokinase (EC 2.7.1.28), encoded by g.208696.CDS.2961.
- ATP + L-fucose → ADP + L-Fucose 1-phosphate + H+ in the cytosol. Fucokinase (EC 2.7.1.52), encoded by g.208696.CDS.2438 or g.208696.CDS.2269 or g.208696.CDS.292 or g.208696.CDS.2321.
- GDP + H+ + D-Mannose 1-phosphate → GDP-alpha-D-mannose(2-) + phosphate in the cytosol. Mannose-1-Phosphate Guanylyltransferase (GDP) (EC 2.7.7.22), encoded by (g.208696.CDS.783 or g.208696.CDS.211) or (g.208696.CDS.211 or g.208696.CDS.783).
- D-Mannose 6-phosphate ⇌ D-Fructose 6-phosphate in the cytosol. Mannose-6-Phosphate Isomerase (EC 5.3.1.8), encoded by g.208696.CDS.1684.
- D-Fructose 6-phosphate + UTP → D-Fructose 1,6-bisphosphate + H+ + UDP in the cytosol. UTP:D-Fructose-6-Phosphate 1-Phosphotransferase, encoded by g.208696.CDS.139.
- D-glucose ⇌ D-Fructose in the cytosol. xylose isomerase (EC 5.3.1.5), encoded by g.208696.CDS.313.